AGORA2 Photorhabdus luminescens NBAII H75HRPL105: NAD metabolism
Organism: Photorhabdus luminescens NBAII H75HRPL105
19 reactions and 17 genes.
Reactions are grouped by the subsystem they have in other AGORA2 strains.

1. L-aspartate oxidase (ASPO1), EC 1.4.3.16
   L-aspartate + H2O + O2 => Hydrogen peroxide + Ammonium + Oxaloacetate  (cytoplasm)
   Genes: X537_RS10425

2. L-aspartate oxidase (ASPO5), EC 1.4.3.16
   L-aspartate + Fumarate => H+ + Iminoaspartate + Succinate  (cytoplasm)

3. quinolinate synthase (QULNS), EC 4.1.99.-
   Dihydroxyacetone phosphate + Iminoaspartate => 2 H2O + phosphate + quinolinate(2-)  (cytoplasm)
   Genes: X537_RS11535

4. Nicotinate-Nucleotide Diphosphorylase (Carboxylating) (NNDPR), EC 2.4.2.19
   2 H+ + 5-Phospho-alpha-D-ribose 1-diphosphate + quinolinate(2-) => CO2 + Nicotinate D-ribonucleotide + Diphosphate  (cytoplasm)
   Genes: X537_RS08200

5. Nicotinate-Nucleotide Adenylyltransferase (NNATr), EC 2.7.7.1, 2.7.7.18
   ATP + H+ + Nicotinate D-ribonucleotide => Deamino-NAD+ + Diphosphate  (cytoplasm)
   Genes: X537_RS18360

6. NAD synthase (nh3) (NADS1), EC 6.3.1.5, 6.3.5.1
   ATP + Deamino-NAD+ + Ammonium => AMP + H+ + NAD+ + Diphosphate  (cytoplasm)
   Genes: X537_RS00580

7. NAD Synthase (Glutamine-Hydrolysing) (NADS2), EC 6.3.5.1
   ATP + Deamino-NAD+ + L-glutamine + H2O => AMP + L-glutamate + H+ + NAD+ + Diphosphate  (cytoplasm)
   Genes: X537_RS00580

8. Nicotinate-nucleotide dimethylbenzimidazole phosphoribosyltransferase (NNDMBRT), EC 2.4.2.21
   5,6-Dimethylbenzimidazole + Nicotinate D-ribonucleotide => N1-(5-Phospho-alpha-D-ribosyl)-5,6-dimethylbenzimidazole + H+ + Nicotinate  (cytoplasm)
   Genes: X537_RS03740

9. NAPRTase (NAPRT), EC 2.4.2.11
   H+ + Nicotinate + 5-Phospho-alpha-D-ribose 1-diphosphate => Nicotinate D-ribonucleotide + Diphosphate  (cytoplasm)
   Genes: X537_RS13110

10. Nicotinate D-Ribonucleotide Phosphohydrolase (NT5C), EC 3.1.3.-, 3.1.3.5
   H2O + Nicotinate D-ribonucleotide => Nicotinate D-ribonucleoside + phosphate  (cytoplasm)
   Genes: X537_RS03130 or X537_RS21230

11. nucleotide phosphatase (NP1_r), EC 2.4.2.1
   H+ + Nicotinate + alpha-D-Ribose 1-phosphate <=> Nicotinate D-ribonucleoside + phosphate  (cytoplasm)
   Genes: X537_RS15275

12. L-aspartate oxidase (ASPO6), EC 1.4.3.16
   L-aspartate + O2 => Hydrogen peroxide + H+ + Iminoaspartate  (cytoplasm)
   Genes: X537_RS10425

13. NAD Kinase (NADK), EC 2.7.1.23
   ATP + NAD+ => ADP + H+ + NADP+  (cytoplasm)
   Genes: X537_RS10470

14. NAD kinase (dTTP) (NADK2), EC 2.7.1.23
   dTTP + NAD+ => dTDP + H+ + NADP+  (cytoplasm)
   Genes: X537_RS10470

15. nicotinamide-nucleotide adenylyltransferase (NMNAT), EC 2.7.7.1, 2.7.7.18
   ATP + H+ + NMN => NAD+ + Diphosphate  (cytoplasm)
   Genes: X537_RS18910

16. NMN phosphatase (NMNPH), EC 3.1.3.2
   ADP + H+ + NMN => ATP + N-Ribosylnicotinamide  (cytoplasm)
   Genes: X537_RS18910

17. Purine-Nucleoside Phosphorylase (PNP), EC 2.4.2.-, 2.4.2.1
   phosphate + N-Ribosylnicotinamide <=> H+ + Nicotinamide + alpha-D-Ribose 1-phosphate  (cytoplasm)
   Genes: X537_RS15275

18. nicotinamidase (NNAM), EC 3.5.1.19
   H2O + Nicotinamide => Nicotinate + Ammonium  (cytoplasm)
   Genes: X537_RS11430 or X537_RS19610

19. NAD(P) transhydrogenase (B-specific) (THD1), EC 1.6.1.1
   NAD+ + NADPH <=> NADH + NADP+  (cytoplasm)
   Genes: X537_RS16995 or X537_RS01505 or X537_RS01510